A KEGG organism pathway
Organism: Burkholderia sp. CCGE1001 (Prokaryotes > Bacteria > Betaproteobacteria > Burkholderia)
The steps and any description are KEGG's general ones. This genome's genes are matched to them by orthology.

Reaction sequence 1:
1) Sedoheptulose 7-phosphate <=> D-glycero-beta-D-manno-Heptose 7-phosphate (R05645, EC 5.3.1.28). Catalysed by D-sedoheptulose 7-phosphate isomerase: BC1001_0134.
2) D-glycero-beta-D-manno-Heptose 7-phosphate => D-glycero-beta-D-manno-Heptose 1,7-bisphosphate. ATP + D-glycero-beta-D-manno-Heptose 7-phosphate <=> ADP + D-glycero-beta-D-manno-Heptose 1,7-bisphosphate (R05646, EC 2.7.1.167). Catalysed by D-glycero-beta-D-manno-heptose-7-phosphate kinase: BC1001_1844, BC1001_2626.
3) D-glycero-beta-D-manno-Heptose 1,7-bisphosphate => D-glycero-beta-D-manno-Heptose 1-phosphate. D-glycero-beta-D-manno-Heptose 1,7-bisphosphate + H2O <=> D-glycero-beta-D-manno-Heptose 1-phosphate + Orthophosphate (R05647, EC 3.1.3.82). Catalysed by D-glycero-D-manno-heptose 1,7-bisphosphate phosphatase: BC1001_0396, BC1001_5361.
4) D-glycero-beta-D-manno-Heptose 1-phosphate => ADP-D-glycero-beta-D-manno-heptose. ATP + D-glycero-beta-D-manno-Heptose 1-phosphate <=> Diphosphate + ADP-D-glycero-beta-D-manno-heptose (R05644, EC 2.7.7.70). Catalysed by D-glycero-beta-D-manno-heptose 1-phosphate adenylyltransferase: BC1001_0215.
5) ADP-D-glycero-beta-D-manno-heptose <=> ADP-L-glycero-beta-D-manno-heptose (R05176, EC 5.1.3.20). Catalysed by ADP-L-glycero-D-manno-heptose 6-epimerase: BC1001_2625.

Reaction sequence 2:
1) D-Ribulose 5-phosphate <=> D-Arabinose 5-phosphate. D-Arabinose 5-phosphate <=> D-Ribulose 5-phosphate (R01530, EC 5.3.1.13). Catalysed by arabinose-5-phosphate isomerase: BC1001_0316.
2) D-Arabinose 5-phosphate => 3-Deoxy-D-manno-octulosonate 8-phosphate. 3-Deoxy-D-manno-octulosonate 8-phosphate + Orthophosphate <=> Phosphoenolpyruvate + D-Arabinose 5-phosphate + H2O (R03254, EC 2.5.1.55). Catalysed by 2-dehydro-3-deoxyphosphooctonate aldolase (KDO 8-P synthase): BC1001_2274.
3) 3-Deoxy-D-manno-octulosonate 8-phosphate => 3-Deoxy-D-manno-octulosonate. 3-Deoxy-D-manno-octulosonate 8-phosphate + H2O <=> 3-Deoxy-D-manno-octulosonate + Orthophosphate (R03350, EC 3.1.3.45). Catalysed by 3-deoxy-D-manno-octulosonate 8-phosphate phosphatase (KDO 8-P phosphatase): BC1001_0315.
4) 3-Deoxy-D-manno-octulosonate => CMP-3-deoxy-D-manno-octulosonate. CTP + 3-Deoxy-D-manno-octulosonate <=> Diphosphate + CMP-3-deoxy-D-manno-octulosonate (R03351, EC 2.7.7.38). Catalysed by 3-deoxy-manno-octulosonate cytidylyltransferase (CMP-KDO synthetase): BC1001_2847.

Reaction sequence 3:
1) D-Glucose 1-phosphate => dTDP-glucose. dTTP + D-Glucose 1-phosphate <=> Diphosphate + dTDP-glucose (R02328, EC 2.7.7.24). Catalysed by glucose-1-phosphate thymidylyltransferase: BC1001_0654.
2) dTDP-glucose => dTDP-4-oxo-6-deoxy-D-glucose. dTDP-glucose <=> dTDP-4-oxo-6-deoxy-D-glucose + H2O (R06513, EC 4.2.1.46). Catalysed by dTDP-glucose 4,6-dehydratase: BC1001_0653.
3) dTDP-4-oxo-6-deoxy-D-glucose <=> dTDP-4-dehydro-beta-L-rhamnose (R06514, EC 5.1.3.13). Catalysed by dTDP-4-dehydrorhamnose 3,5-epimerase: BC1001_0655, BC1001_1236.
4) dTDP-4-dehydro-beta-L-rhamnose => dTDP-L-rhamnose. dTDP-L-rhamnose + NADP+ <=> dTDP-4-dehydro-beta-L-rhamnose + NADPH + H+ (R02777, EC 1.1.1.133). Catalysed by dTDP-4-dehydrorhamnose reductase: BC1001_0656, BC1001_1127.

Reaction sequence 4:
1) GDP-mannose => GDP-4-dehydro-6-deoxy-D-mannose. GDP-mannose <=> GDP-4-dehydro-6-deoxy-D-mannose + H2O (R00888, EC 4.2.1.47). Catalysed by GDPmannose 4,6-dehydratase: BC1001_0523, BC1001_1649.
2) GDP-4-dehydro-6-deoxy-D-mannose => GDP-6-deoxy-D-talose. GDP-6-deoxy-D-talose + NAD+ <=> GDP-4-dehydro-6-deoxy-D-mannose + NADH + H+ (R03396, EC 1.1.1.135). Catalysed by GDP-6-deoxy-D-talose 4-dehydrogenase: BC1001_0652. Alternatively: GDP-6-deoxy-D-talose + NADP+ <=> GDP-4-dehydro-6-deoxy-D-mannose + NADPH + H+ (R03398, EC 1.1.1.135). Catalysed by GDP-6-deoxy-D-talose 4-dehydrogenase: BC1001_0652.

Reaction sequence 5 (genes listed for only part of it):
1) UDP-glucose => UDP-glucuronate. UDP-glucose + H2O + 2 NAD+ <=> UDP-glucuronate + 2 NADH + 2 H+ (R00286, EC 1.1.1.22). Catalysed by UDPglucose 6-dehydrogenase: BC1001_1658, BC1001_2627.
2) UDP-glucuronate => UDP-L-Ara4O. Reaction R07658. No gene is listed for this step.
3) UDP-L-Ara4O => UDP-L-Ara4N. Reaction R07659. No gene is listed for this step.
4) UDP-L-Ara4N => UDP-L-Ara4FN. Reaction R07660. No gene is listed for this step.
5) UDP-L-Ara4FN => Undecaprenyl phosphate alpha-L-Ara4FN. UDP-L-Ara4FN + di-trans,poly-cis-Undecaprenyl phosphate <=> Undecaprenyl phosphate alpha-L-Ara4FN + UDP (R07661, EC 2.4.2.53). Catalysed by undecaprenyl-phosphate 4-deoxy-4-formamido-L-arabinose transferase: BC1001_1837.
6) Undecaprenyl phosphate alpha-L-Ara4FN => Undecaprenyl phosphate alpha-L-Ara4N. Undecaprenyl phosphate alpha-L-Ara4FN + H2O <=> Undecaprenyl phosphate alpha-L-Ara4N + Formate (R07662, EC 3.5.1.-). Catalysed by undecaprenyl phosphate-alpha-L-ara4FN deformylase: BC1001_1840.

Reaction sequence 6 (genes listed for only part of it):
1) Sedoheptulose 7-phosphate <=> D-glycero-alpha-D-manno-Heptose 7-phosphate (R09769, EC 5.3.1.28). Catalysed by D-sedoheptulose 7-phosphate isomerase: BC1001_0134.
2) D-glycero-alpha-D-manno-Heptose 7-phosphate => D-glycero-alpha-D-manno-Heptose 1,7-bisphosphate. Reaction R09770. No gene is listed for this step.
3) D-glycero-alpha-D-manno-Heptose 1,7-bisphosphate => D-glycero-alpha-D-manno-Heptose 1-phosphate. D-glycero-alpha-D-manno-Heptose 1,7-bisphosphate + H2O <=> D-glycero-alpha-D-manno-Heptose 1-phosphate + Orthophosphate (R09771, EC 3.1.3.83). Catalysed by D-glycero-D-manno-heptose 1,7-bisphosphate phosphatase: BC1001_0396, BC1001_5361.
4) D-glycero-alpha-D-manno-Heptose 1-phosphate => GDP-D-glycero-alpha-D-manno-heptose. Reaction R09772. No gene is listed for this step.

Further reactions:
  CDP-4-dehydro-6-deoxy-D-glucose => CDP-4-dehydro-3,6-dideoxy-D-glucose. CDP-4-dehydro-3,6-dideoxy-D-glucose + NAD+ + H2O <=> CDP-4-dehydro-6-deoxy-D-glucose + NADH + H+ (R03391, EC 1.17.1.1). Catalysed by CDP-4-dehydro-6-deoxyglucose reductase, E3: BC1001_2784.
  CDP-4-dehydro-6-deoxy-D-glucose => CDP-4-dehydro-3,6-dideoxy-D-glucose. CDP-4-dehydro-3,6-dideoxy-D-glucose + NADP+ + H2O <=> CDP-4-dehydro-6-deoxy-D-glucose + NADPH + H+ (R03392, EC 1.17.1.1). Catalysed by CDP-4-dehydro-6-deoxyglucose reductase, E3: BC1001_2784.
  GDP-4-dehydro-6-deoxy-D-mannose => GDP-L-fucose. GDP-L-fucose + NADP+ <=> GDP-4-dehydro-6-deoxy-D-mannose + NADPH + H+ (R05692, EC 1.1.1.271). Catalysed by GDP-L-fucose synthase: BC1001_0524.
  UDP-N-acetyl-alpha-D-glucosamine <=> UDP-N-acetyl-D-mannosamine (R00420, EC 5.1.3.14). Catalysed by UDP-N-acetylglucosamine 2-epimerase (non-hydrolysing): BC1001_0662, BC1001_1240.
  D-Mannose 1-phosphate <=> GDP-mannose. GTP + D-Mannose 1-phosphate <=> Diphosphate + GDP-mannose (R00885, EC 2.7.7.13). Catalysed by mannose-1-phosphate guanylyltransferase / mannose-6-phosphate isomerase: BC1001_0519, BC1001_0657, BC1001_1660, BC1001_5448.
  D-Glucose 1-phosphate <=> UDP-glucose. UTP + D-Glucose 1-phosphate <=> Diphosphate + UDP-glucose (R00289, EC 2.7.7.9). Catalysed by UTP--glucose-1-phosphate uridylyltransferase: BC1001_1641, BC1001_2447, BC1001_4624.
  N-Acetyl-alpha-D-glucosamine 1-phosphate => UDP-N-acetyl-alpha-D-glucosamine. UTP + N-Acetyl-alpha-D-glucosamine 1-phosphate <=> Diphosphate + UDP-N-acetyl-alpha-D-glucosamine (R00416, EC 2.7.7.23). Catalysed by bifunctional UDP-N-acetylglucosamine pyrophosphorylase / glucosamine-1-phosphate N-acetyltransferase: BC1001_3331.

This pathway is O-Antigen nucleotide sugar biosynthesis - Burkholderia sp. CCGE1001.
KEGG pathway bug00541
Class: Metabolism > Glycan biosynthesis and metabolism

Modules complete in this genome:
  CMP-KDO biosynthesis, ribulose-5P => CMP-KDO (M00063)
  ADP-LDmanHep biosynthesis, sedoheptulose-7P => ADP-LDmanHep (M00064)
  dTDP-L-Rha biosynthesis, Glc-1P => dTDP-L-Rha (M00793)
  GDP-L-Fuc biosynthesis, GDP-Man => GDP-L-Fuc (M01016)
  GDP-6-deoxy-Tal biosynthesis, GDP-Man => GDP-6-deoxy-Tal (M01019)
